Path2Models BMID000000142157: Pyrimidine metabolism
Organism: Corynebacterium pseudotuberculosis PAT10
41 reactions and 42 genes.
The model assigns no subsystems; reactions are grouped by the KEGG pathway of their KEGG reaction, so a group may be only a fragment of its pathway. Arrows are two-way because the pipeline did not curate directions.

- UDP + ADP <=> ATP + UMP(2-) in the intracellular. ATP:UMP phosphotransferase (EC 2.7.4.14, 2.7.4.22, 2.7.4.25, 2.7.4.4), encoded by CpPAT10_1306 or CpPAT10_0975.
- uracil + 5-phosphoribosyl diphosphate <=> diphosphate(3-) + UMP(2-) in the intracellular. UMP:diphosphate phospho-alpha-D-ribosyltransferase (EC 2.4.2.9), encoded by CpPAT10_0473 or CpPAT10_1131.
- orotate + 5-phosphoribosyl diphosphate <=> diphosphate(3-) + orotidine 5'-phosphate(3-) in the intracellular. Orotidine-5'-phosphate:diphosphate phospho-alpha-D-ribosyl-transferase (EC 2.4.2.10), encoded by CpPAT10_1867.
- H(+) + orotidine 5'-phosphate(3-) <=> CO(2) + UMP(2-) in the intracellular. orotidine-5'-phosphate carboxy-lyase (UMP-forming) (EC 4.1.1.23), encoded by CpPAT10_1126.
- H(+) + diphosphate(3-) + UMP(2-) <=> UTP (3-) + H2O in the intracellular. Uridine triphosphate pyrophosphohydrolase (EC 3.1.3.31, 3.1.4.1, 3.6.1.19, 3.6.1.23, 3.6.1.8, 3.6.1.9), encoded by CpPAT10_0710 or CpPAT10_1655.
- diphosphate(3-) + A 3'-phosphopolynucleotide <=> UTP (3-) + A 3'-phosphopolynucleotide in the intracellular. UTP:RNA uridylyltransferase (EC 2.7.7.48, 2.7.7.52, 2.7.7.6), encoded by CpPAT10_0327 or CpPAT10_0328 or CpPAT10_0397 or CpPAT10_1122.
- UDP + A 3'-phosphopolynucleotide <=> A 3'-phosphopolynucleotide + phosphate in the intracellular. polyribonucleotide:phosphate uridylyltransferase (EC 2.7.7.8), encoded by CpPAT10_1264.
- A 3'-phosphopolynucleotide + CTP(3-) <=> diphosphate(3-) + A 3'-phosphopolynucleotide in the intracellular. CTP:RNA cytidylyltransferase (DNA-directed) (EC 2.7.7.48, 2.7.7.6), encoded by CpPAT10_0327 or CpPAT10_0328 or CpPAT10_0397 or CpPAT10_1122.
- CDP + A 3'-phosphopolynucleotide <=> A 3'-phosphopolynucleotide + phosphate in the intracellular. polyribonucleotide:phosphate cytidylyltransferase (EC 2.7.7.8), encoded by CpPAT10_1264.
- diphosphate(3-) + DNA <=> dCTP(3-) + DNA in the intracellular. Deoxycytidine triphosphate:DNA deoxynucleotidyltransferase (DNA-directed) (EC 2.7.7.7), encoded by CpPAT10_0003 or CpPAT10_0145 or CpPAT10_0158 or CpPAT10_0234 or CpPAT10_0865 or CpPAT10_0898 or CpPAT10_0927 or CpPAT10_1364 or CpPAT10_1372 or CpPAT10_1573.
- thioredoxin + CTP(3-) <=> thioredoxin disulfide + H2O + dCTP(3-) in the intracellular. 2'-Deoxyuridine 5'-triphosphate:oxydized-thioredoxin 2'-oxidoreductase (EC 1.17.4.2), encoded by CpPAT10_0337.
- H(+) + ATP + dCDP <=> dCTP(3-) + ADP in the intracellular. ATP:dCDP phosphotransferase (EC 2.7.4.6), encoded by CpPAT10_1591.
- H(+) + H2O + dCTP(3-) <=> NH4(+) + dUTP(3-) in the intracellular. dCTP aminohydrolase (EC 3.5.4.13, 3.5.4.14), encoded by CpPAT10_1938.
- thioredoxin disulfide + H2O + dUTP(3-) <=> UTP (3-) + thioredoxin in the intracellular. 2'-Deoxyuridine 5'-triphosphate:oxydized-thioredoxin 2'-oxidoreductase (EC 1.17.4.2), encoded by CpPAT10_0337.
- thioredoxin + UDP <=> thioredoxin disulfide + H2O + dUDP in the intracellular. 2'-Deoxyuridine 5'-diphosphate:oxidized-thioredoxin 2'-oxidoreductase (EC 1.17.4.1), encoded by CpPAT10_1672 or CpPAT10_1675 or CpPAT10_1726.
- H(+) + ATP + dUDP <=> dUTP(3-) + ADP in the intracellular. ATP:dUDP phosphotransferase (EC 2.7.4.6), encoded by CpPAT10_1591.
- H2O + dUTP(3-) <=> H(+) + diphosphate(3-) + dUMP in the intracellular. dUTP nucleotidohydrolase (EC 3.6.1.19, 3.6.1.23), encoded by CpPAT10_1198 or CpPAT10_0710 or CpPAT10_1655.
- H(+) + (6R)-5,10-methylenetetrahydrofolate + dUMP + NADPH <=> dTMP + NADP(+) + (6S)-5,6,7,8-tetrahydrofolate in the intracellular. 5,10-methylenetetrahydrofolate,NADPH:dUMP C-methyltransferase (EC 2.1.1.148), encoded by CpPAT10_1262.
- (6R)-5,10-methylenetetrahydrofolate + dUMP <=> dTMP + dihydrofolate(2-) in the intracellular. 5,10-Methylenetetrahydrofolate:dUMP C-methyltransferase (EC 2.1.1.45), encoded by CpPAT10_0633.
- dTDP + ADP <=> dTMP + ATP in the intracellular. ATP:dTMP phosphotransferase (EC 2.7.4.12, 2.7.4.9), encoded by CpPAT10_0517.
- H(+) + thioredoxin disulfide + NADPH <=> thioredoxin + NADP(+) in the intracellular. NADPH:oxidized-thioredoxin oxidoreductase (EC 1.6.4.5, 1.8.1.9), encoded by CpPAT10_2103.
- thioredoxin + CDP <=> thioredoxin disulfide + H2O + dCDP in the intracellular. 2'-Deoxycytidine diphosphate:oxidized-thioredoxin 2'-oxidoreductase (EC 1.17.4.1), encoded by CpPAT10_1672 or CpPAT10_1675 or CpPAT10_1726.
- dCDP + ADP <=> dCMP(2-) + ATP in the intracellular. ATP:dCMP phosphotransferase (EC 2.7.4.14, 2.7.4.25, 2.7.4.-), encoded by CpPAT10_0975.
- H2O + dCDP <=> H(+) + dCMP(2-) + phosphate in the intracellular. dCDP nucleotidohydrolase (EC 3.6.1.12, 3.6.1.15, 3.6.1.19, 3.6.1.6, 3.6.1.9), encoded by CpPAT10_0975.
- dUDP + ADP <=> dUMP + ATP in the intracellular. ATP:dUMP phosphotransferase (EC 2.7.4.14, 2.7.4.22, 2.7.4.25, 2.7.4.4, 2.7.4.9, 2.7.4.-), encoded by CpPAT10_0517.
- diphosphate(3-) + DNA <=> dTTP(3-) + DNA in the intracellular. deoxythymidine triphosphate:DNA deoxynucleotidyltransferase (DNA-directed) (EC 2.7.7.7), encoded by CpPAT10_0003 or CpPAT10_0145 or CpPAT10_0158 or CpPAT10_0234 or CpPAT10_0865 or CpPAT10_0898 or CpPAT10_0927 or CpPAT10_1364 or CpPAT10_1372 or CpPAT10_1573.
- H(+) + dTDP + ATP <=> dTTP(3-) + ADP in the intracellular. ATP:dTDP phosphotransferase (EC 2.7.4.6), encoded by CpPAT10_1591.
- H(+) + UDP + ATP <=> UTP (3-) + ADP in the intracellular. ATP:UDP phosphotransferase (EC 2.7.4.6), encoded by CpPAT10_1591.
- H(+) + H2O + CTP(3-) <=> UTP (3-) + NH4(+) in the intracellular. CTP aminohydrolase (EC 3.5.4.13), encoded by CpPAT10_1938.
- H(+) + H2O + cytidine <=> NH4(+) + uridine in the intracellular. Cytidine aminohydrolase (EC 3.5.4.5), encoded by CpPAT10_1997.
- H(+) + H2O + 2'-deoxycytidine <=> NH4(+) + 2'-deoxyuridine in the intracellular. Deoxycytidine aminohydrolase (EC 3.5.4.14, 3.5.4.5), encoded by CpPAT10_1997.
- 2'-deoxyuridine + phosphate <=> uracil + 2-deoxy-alpha-D-ribose 1-phosphate(2-) in the intracellular. deoxyuridine:orthophosphate 2-deoxy-D-ribosyltransferase (EC 2.4.2.1, 2.4.2.2, 2.4.2.23, 2.4.2.4), encoded by CpPAT10_0163 or CpPAT10_1998.
- thymidine + phosphate <=> thymine + 2-deoxy-alpha-D-ribose 1-phosphate(2-) in the intracellular. thymidine:phosphate deoxy-alpha-D-ribosyltransferase (EC 2.4.2.2, 2.4.2.4), encoded by CpPAT10_1998.
- H2O + 2 ATP + L-glutamine zwitterion + bicarbonate <=> 2 H(+) + carbamoyl phosphate(2-) + 2 ADP + L-glutamate + phosphate in the intracellular. hydrogen-carbonate:L-glutamine amido-ligase (ADP-forming, carbamate-phosphorylating) (EC 6.3.5.5), encoded by CpPAT10_1127 or CpPAT10_1128.
- H(+) + N-carbamoyl-L-aspartate(2-) + phosphate <=> carbamoyl phosphate(2-) + L-aspartate(1-) in the intracellular. carbamoyl-phosphate:L-aspartate carbamoyltransferase (EC 2.1.3.2), encoded by CpPAT10_1130.
- orotate + succinate(2-) <=> (S)-dihydroorotate + fumarate(2-) in the intracellular. (S)-dihydroorotate:fumarate oxidoreductase (EC 1.3.98.1), encoded by CpPAT10_1052.
- H2O + (S)-dihydroorotate <=> H(+) + N-carbamoyl-L-aspartate(2-) in the intracellular. (S)-dihydroorotate amidohydrolase (EC 3.5.2.3), encoded by CpPAT10_1129.
- orotate + a quinol <=> a quinone + (S)-dihydroorotate in the intracellular. (S)-dihydroorotate:quinone oxidoreductase (EC 1.3.5.2), encoded by CpPAT10_1052.
- H(+) + NADH(2-) + orotate <=> (S)-dihydroorotate + NAD(+) in the intracellular. (S)-dihydroorotate:NAD+ oxidoreductase (EC 1.3.1.14, 1.3.3.2, 1.3.99.11), encoded by CpPAT10_1052.
- H(+) + CDP + ATP <=> CTP(3-) + ADP in the intracellular. ATP:CDP phosphotransferase (EC 2.7.4.3, 2.7.4.6), encoded by CpPAT10_1591.
- CDP + ADP <=> ATP + CMP in the intracellular. ATP:CMP phosphotransferase (EC 2.7.4.14, 2.7.4.25, 2.7.4.3), encoded by CpPAT10_0975.

Genes: CpPAT10_1672, CpPAT10_1675, CpPAT10_1726, CpPAT10_1306, CpPAT10_0975, CpPAT10_1262, CpPAT10_1127, CpPAT10_1128, CpPAT10_1130, CpPAT10_1129, CpPAT10_1052, CpPAT10_1867, CpPAT10_1264, CpPAT10_0327, CpPAT10_0328, CpPAT10_0397, CpPAT10_1122, CpPAT10_1591, CpPAT10_1938, CpPAT10_0473, CpPAT10_1131, CpPAT10_1997, CpPAT10_2103, CpPAT10_0337, CpPAT10_0003, CpPAT10_0145, CpPAT10_0158, CpPAT10_0234, CpPAT10_0865, CpPAT10_0898, CpPAT10_0927, CpPAT10_1364, CpPAT10_1372, CpPAT10_1573, CpPAT10_1198, CpPAT10_0710, CpPAT10_1655, CpPAT10_0517, CpPAT10_0163, CpPAT10_1998, CpPAT10_0633, CpPAT10_1126